Phosphatidylethanolamine Biosynthesis PE(18:2(9Z,12Z)/14:1(9Z)) (SMP0131393, PW133061)

Organism: Mus musculus
Category: Metabolite Pathway / Metabolic
Propagated by homology from PW016160

Summary:
Phosphatidylethanolamines (PE) are a class of phospholipids that incorporate a phosphoric acid headgroup into a diacylglycerol backbone. They are the second most abundant phospholipid in eukaryotic cell membranes, and contrary to phosphatidylcholine, it is concentrated with phosphatidylserine in the cell membrane's inner leaflet. In Homo sapiens, there exist two phosphatidylethanolamine biosynthesis pathways. In the visualization, all enzymes that are dark green in colour are membrane-localized. The first pathway synthesizes phosphatidylethanolamine from ethanolamine via the Kennedy pathway. First, the cytosol-localized enzyme choline/ethanolamine kinase catalyzes the conversion of choline into phosphocholine. Second, choline-phosphate cytidylyltransferase, localized to the endoplasmic reticulum membrane, catalyzes the conversion of phosphocholine to CDP-choline. Last, choline/ethanolaminephosphotransferase catalyzes phosphatidylcholine biosynthesis from CDP-choline. It requires either magnesium or manganese ions as cofactors. Phosphatidylethanolamine is also synthesized from phosphatidylserine at the mitochondrial inner membrane by phosphatidylserine decarboxylase. Phosphatidylserine, itself, is synthesized using a base-exchange reaction with phosphatidylcholine. This reaction is catalyzed by phosphatidylserine synthase which is located in the endoplasmic reticulum membrane.

Reactions among these elements:
1. Ethanolamine + Adenosine triphosphate => O-Phosphoethanolamine + Adenosine diphosphate + Hydrogen Ion; catalysed by Choline/ethanolamine kinase (Chka)
2. Cytidine triphosphate + O-Phosphoethanolamine => Pyrophosphate + CDP-ethanolamine; catalysed by Ethanolamine-phosphate cytidylyltransferase (Pcyt2)
3. CDP-ethanolamine + DG(18:2(9Z,12Z)/14:1(9Z)/0:0) => Cytidine monophosphate + PE(18:2(9Z,12Z)/14:1(9Z)); catalysed by Choline/ethanolaminephosphotransferase
4. PC(18:2(9Z,12Z)/14:1(9Z)) + L-Serine => Choline + PS(18:2(9Z,12Z)/14:1(9Z)); catalysed by Phosphatidylserine synthase
5. PS(18:2(9Z,12Z)/14:1(9Z)) => PE(18:2(9Z,12Z)/14:1(9Z)) + Carbon dioxide; catalysed by Phosphatidylserine decarboxylase

Proteins:
Ethanolamine-phosphate cytidylyltransferase (Pcyt2, Q922E4)

Metabolites:
Adenosine diphosphate; Adenosine triphosphate; Carbon dioxide; CDP-ethanolamine; Choline; Cytidine monophosphate; Cytidine triphosphate; DG(18:2(9Z,12Z)/14:1(9Z)/0:0); Ethanolamine; Hydrogen Ion; L-Serine; O-Phosphoethanolamine; PC(18:2(9Z,12Z)/14:1(9Z)); PE(18:2(9Z,12Z)/14:1(9Z)); Phosphatidylcholine; PS(18:2(9Z,12Z)/14:1(9Z)); Pyrophosphate

References:
PMID 9714798, PMID 10706593, PMID 19468303, PMID 15489334, PMID 21183079, PMID 9516423